Lactobacillus brevis strain ZG1 (Tjmoutinho/Lactobacillus): alpha-Linolenic acid metabolism
Organism: Levilactobacillus brevis
3 reactions and 1 gene.
The model file names no subsystems; reactions are grouped by the subsystem or pathway that their identifiers have in BiGG, VMH, KEGG or MetaCyc, so a group may be only a fragment of its pathway.

1. rxn07680, EC 1.1.1.211, 1.1.1.35
   NAD + 3-Hydroxy-OPC8-CoA <-> NADH + H+ + 3-Oxo-OPC8-CoA  (cytosol)
   Genes: 1580_._170_._peg_._1338

2. rxn07688, EC 1.1.1.211, 1.1.1.35
   NAD + 3-Hydroxy-OPC4-CoA <-> NADH + H+ + 3-Oxo-OPC4-CoA  (cytosol)
   Genes: 1580_._170_._peg_._1338

3. rxn07684, EC 1.1.1.211, 1.1.1.35
   NAD + 3-Hydroxy-OPC6-CoA <-> NADH + H+ + 3-Oxo-OPC6-CoA  (cytosol)
   Genes: 1580_._170_._peg_._1338